Pantothenate and CoA biosynthesis - Asticcacaulis sp. DW145
KEGG pathway astd00770
Organism: Asticcacaulis sp. DW145 (Prokaryotes > Bacteria > Alphaproteobacteria > Asticcacaulis)
Projected from a reference pathway through KEGG orthologs, so not all of it need apply to this organism.
Only part of this genome's gene assignments is listed here.
Class: Metabolism > Metabolism of cofactors and vitamins

Pantothenate biosynthesis, valine/L-aspartate => pantothenate (module M00119, complete in this genome)
Step 1: L-Valine <=> 3-Methyl-2-oxobutanoic acid. L-Valine + 2-Oxoglutarate <=> 3-Methyl-2-oxobutanoic acid + L-Glutamate (R01214, EC 2.6.1.42). Catalysed by branched-chain amino acid aminotransferase: ATDW_05130.
Step 2: 3-Methyl-2-oxobutanoic acid => 2-Dehydropantoate. 5,10-Methylenetetrahydrofolate + 3-Methyl-2-oxobutanoic acid + H2O <=> Tetrahydrofolate + 2-Dehydropantoate (R01226, EC 2.1.2.11). Catalysed by 3-methyl-2-oxobutanoate hydroxymethyltransferase: panB (ATDW_26880).
Step 3: 2-Dehydropantoate <=> (R)-Pantoate. (R)-Pantoate + NADP+ <=> 2-Dehydropantoate + NADPH + H+ (R02472, EC 1.1.1.169). Catalysed by 2-dehydropantoate 2-reductase: ATDW_06030.
Step 4: New starting compound: L-Aspartate => beta-Alanine. L-Aspartate <=> beta-Alanine + CO2 (R00489, EC 4.1.1.11). Catalysed by aspartate 1-decarboxylase: ATDW_02560.
Step 5: (R)-Pantoate + beta-Alanine => Pantothenate. ATP + (R)-Pantoate + beta-Alanine <=> AMP + Diphosphate + Pantothenate (R02473, EC 6.3.2.1). Catalysed by pantoate--beta-alanine ligase: ATDW_13470.

Coenzyme A biosynthesis, pantothenate => CoA (module M00120, complete in this genome)
Step 1: Pantothenate => D-4'-Phosphopantothenate. ATP + Pantothenate <=> ADP + D-4'-Phosphopantothenate (R03018, EC 2.7.1.33). Catalysed by type III pantothenate kinase: ATDW_28160.
Step 2: D-4'-Phosphopantothenate => (R)-4'-Phosphopantothenoyl-L-cysteine. CTP + D-4'-Phosphopantothenate + L-Cysteine <=> CMP + Diphosphate + (R)-4'-Phosphopantothenoyl-L-cysteine (R04231, EC 6.3.2.5). Catalysed by phosphopantothenoylcysteine decarboxylase / phosphopantothenate---cysteine ligase: coaBC (ATDW_01530).
Step 3: (R)-4'-Phosphopantothenoyl-L-cysteine => Pantetheine 4'-phosphate. (R)-4'-Phosphopantothenoyl-L-cysteine <=> Pantetheine 4'-phosphate + CO2 (R03269, EC 4.1.1.36). Catalysed by phosphopantothenoylcysteine decarboxylase / phosphopantothenate---cysteine ligase: coaBC.
Step 4: Pantetheine 4'-phosphate <=> Dephospho-CoA. ATP + Pantetheine 4'-phosphate <=> Diphosphate + Dephospho-CoA (R03035, EC 2.7.7.3). Catalysed by pantetheine-phosphate adenylyltransferase: coaD (ATDW_31030).
Step 5: Dephospho-CoA => CoA. ATP + Dephospho-CoA <=> ADP + CoA (R00130, EC 2.7.1.24). Catalysed by dephospho-CoA kinase: coaE (ATDW_00770).

Further reactions
* Pantetheine 4'-phosphate <=> Dephospho-CoA. Dephospho-CoA + H2O <=> Pantetheine 4'-phosphate + AMP (R03036, EC 3.6.1.9). Catalysed by nucleoside triphosphate diphosphatase: mazG (ATDW_29060).
* CoA + Apo-[acyl-carrier protein] => Acyl-carrier protein + Adenosine 3',5'-bisphosphate. CoA + Apo-[acyl-carrier protein] <=> Adenosine 3',5'-bisphosphate + Acyl-carrier protein (R01625, EC 2.7.8.7). Catalysed by holo-[acyl-carrier protein] synthase: acpS (ATDW_29650).
* Pyruvate => (S)-2-Acetolactate. (S)-2-Acetolactate + CO2 <=> 2 Pyruvate (R00226, EC 2.2.1.6). Catalysed by acetolactate synthase I/II/III large subunit: ilvG (ATDW_05160), ATDW_19280; acetolactate synthase II small subunit: ATDW_05150.
* (S)-2-Acetolactate => (R)-2,3-Dihydroxy-3-methylbutanoate. (R)-2,3-Dihydroxy-3-methylbutanoate + NADP+ <=> (S)-2-Acetolactate + NADPH + H+ (R04439, EC 1.1.1.86). Catalysed by ketol-acid reductoisomerase: ilvC (ATDW_05170), ilvC (ATDW_15740).
* (R)-2,3-Dihydroxy-3-methylbutanoate => 3-Methyl-2-oxobutanoic acid. (R)-2,3-Dihydroxy-3-methylbutanoate <=> 3-Methyl-2-oxobutanoic acid + H2O (R04441, EC 4.2.1.9). Catalysed by dihydroxy-acid dehydratase: ilvD (ATDW_05190).
* Pantetheine => Pantetheine 4'-phosphate. ATP + Pantetheine <=> ADP + Pantetheine 4'-phosphate (R02971, EC 2.7.1.33). Catalysed by type III pantothenate kinase: ATDW_28160.
* N-((R)-Pantothenoyl)-L-cysteine => (R)-4'-Phosphopantothenoyl-L-cysteine. ATP + N-((R)-Pantothenoyl)-L-cysteine <=> ADP + (R)-4'-Phosphopantothenoyl-L-cysteine (R04391, EC 2.7.1.33). Catalysed by type III pantothenate kinase: ATDW_28160.

Modules complete in this genome
* Valine/isoleucine biosynthesis, pyruvate => valine / 2-oxobutanoate => isoleucine (M00019)
* Pantothenate biosynthesis, valine/L-aspartate => pantothenate (M00119)
* Coenzyme A biosynthesis, pantothenate => CoA (M00120)
